Galactose metabolism in Klebsiella pneumoniae subsp pneumoniae 1084
Subsystem of AGORA2 Klebsiella pneumoniae subsp pneumoniae 1084, a genome-scale metabolic model of Klebsiella pneumoniae subsp pneumoniae 1084, version 2.01. It holds 15 reactions and 25 genes.
Reactions are grouped by the subsystem they have in other AGORA2 strains.

1. galactose-6-phosphate isomerase, EC 5.3.1.26
   6-Phospho-D-galactose <=> D-Tagatose 6-phosphate  (cytoplasm)
   Genes: A79E_RS21760 or WP_004177424.1
   MetaNetX MNXR55526

2. Galactitol-1-phosphate dehydrogenase, EC 1.1.1.251
   Galactitol 1-phosphate + NAD+ <=> H+ + NADH + D-Tagatose 6-phosphate  (cytoplasm)
   Genes: A79E_RS02900 or WP_014906878.1 or WP_014906878.1 or A79E_RS02900
   MetaNetX MNXR2713

3. galactonate dehydratase, EC 4.2.1.6
   D-Galactonate => 2-Dehydro-3-deoxy-D-galactonate + H2O  (cytoplasm)
   Genes: A79E_RS00055 or A79E_RS00055
   MetaNetX MNXR2500

4. 2-dehydro-3-deoxygalactonokinase, EC 2.7.1.58
   2-Dehydro-3-deoxy-D-galactonate + ATP => 2-Dehydro-3-deoxy-D-galactonate 6-phosphate + ADP + H+  (cytoplasm)
   Genes: A79E_RS00045 or A79E_RS22345
   MetaNetX MNXR33792

5. 2-dehydro-3-deoxy-6-phosphogalactonate aldolase, EC 4.1.2.21
   2-Dehydro-3-deoxy-D-galactonate 6-phosphate <=> Glyceraldehyde 3-phosphate + Pyruvate  (cytoplasm)
   Genes: A79E_RS00050 or A79E_RS22340 or A79E_RS03395
   MetaNetX MNXR55208

6. Tagatose-bisphosphate aldolase, EC 4.1.2.40
   D-Tagatose 1,6-biphosphate <=> Dihydroxyacetone phosphate + Glyceraldehyde 3-phosphate  (cytoplasm)
   Genes: A79E_RS25705
   MetaNetX MNXR51075

7. galactitol-1-phosphate:NAD+ oxidoreductase
   Galactitol 1-phosphate + NAD+ <=> L-Tagatose 6-phosphate + NADH  (cytoplasm)
   Genes: A79E_RS02900 or WP_014906878.1

8. 3-Ketolactose galactohydrolase
   3-Ketolactose + H2O <=> 3-Keto-beta-D-galactose + beta D-glucose  (cytoplasm)
   Genes: WP_004177241.1 or A79E_RS19790 or A79E_RS13495

9. b-galactosidase, EC 3.2.1.23
   H2O + Lactose => D-Galactose + D-glucose  (cytoplasm)
   Genes: WP_004177241.1 or A79E_RS19790 or A79E_RS13495 or WP_004177241.1 or A79E_RS13495 or A79E_RS19790
   MetaNetX MNXR93705

10. Galactokinase, EC 2.7.1.6
   ATP + D-Galactose => ADP + D-galactopyranose 1-phosphate + H+  (cytoplasm)
   Genes: WP_004179071.1 or A79E_RS17885
   MetaNetX MNXR32659

11. Galactose-1-Phosphate Uridylyltransferase, EC 2.7.7.10, 2.7.7.64
   D-galactopyranose 1-phosphate + H+ + UTP <=> Diphosphate + UDP-D-galactose(2-)  (cytoplasm)
   Genes: WP_012737668.1 or A79E_RS17880
   Rhea 14212; KEGG R00502; MetaNetX MNXR100014

12. UDPglucose 4-Epimerase, EC 5.1.3.2
   UDPglucose <=> UDP-D-galactose(2-)  (cytoplasm)
   Genes: WP_002895150.1 or A79E_RS17875
   KEGG R00291; MetaNetX MNXR105057

13. UDPglucose-Hexose-1-Phosphate Uridylyltransferase, EC 2.7.7.12
   D-galactopyranose 1-phosphate + UDPglucose <=> D-Glucose 1-phosphate + UDP-D-galactose(2-)  (cytoplasm)
   KEGG R00955; MetaNetX MNXR105090

14. UTP-Glucose-1-Phosphate Uridylyltransferase, EC 2.7.7.9
   D-Glucose 1-phosphate + H+ + UTP <=> Diphosphate + UDPglucose  (cytoplasm)
   Genes: A79E_RS10440 or A79E_RS08185 or WP_001055540.1 or WP_002910105.1
   MetaNetX MNXR69105

15. 1,4-Lactone hydroxyacylhydrolase
   1,4-Lactone + H2O <=> 4-Hydroxyacid + H+  (cytoplasm)
   Genes: WP_002889433.1